# Cardiolipin Biosynthesis CL(i-12:0/a-13:0/i-22:0/i-24:0) (SMP0049748, PW050656)

Organism: Homo sapiens
Category: Disease

## Description
Cardiolipin (CL) is an important component of the inner mitochondrial membrane where it constitutes about 20% of the total lipid composition. It is essential for the optimal function of numerous enzymes that are involved in mitochondrial energy metabolism. (Wikipedia) Cardiolipin biosynthesis occurs mainly in the mitochondria, but there also exists an alternative synthesis route for CDP-diacylglycerol that takes place in the endoplasmic reticulum. This second route may supplement this pathway. All membrane-localized enzymes are coloured dark green in the image. First, dihydroxyacetone phosphate (or glycerone phosphate) from glycolysis is used by the cytosolic enzyme glycerol-3-phosphate dehydrogenase [NAD(+)] to synthesize sn-glycerol 3-phosphate. Second, the mitochondrial outer membrane enzyme glycerol-3-phosphate acyltransferase esterifies an acyl-group to the sn-1 position of sn-glycerol 3-phosphate to form 1-acyl-sn-glycerol 3-phosphate (lysophosphatidic acid or LPA). Third, the enzyme 1-acyl-sn-glycerol-3-phosphate acyltransferase converts LPA into phosphatidic acid (PA or 1,2-diacyl-sn-glycerol 3-phosphate) by esterifying an acyl-group to the sn-2 position of the glycerol backbone. PA is then transferred to the inner mitochondrial membrane to continue cardiolipin synthesis. Fourth, magnesium-dependent phosphatidate cytidylyltransferase catalyzes the conversion of PA into CDP-diacylglycerol. Fifth, CDP-diacylglycerol--glycerol-3-phosphate 3-phosphatidyltransferase synthesizes phosphatidylglycerophosphate (PGP). Sixth, phosphatidylglycerophosphatase and protein-tyrosine phosphatase dephosphorylates PGP to form phosphatidylglycerol (PG). Last, cardiolipin synthase catalyzes the synthesis of cardiolipin by transferring a phosphatidyl group from a second CDP-diacylglycerol to PG. It requires a divalent metal cation cofactor. Newly synthesized cardiolipins undergo remodeling, a process carried out by the enzyme tafazzin. A mutated tafazzin gene disrupts this post-synthetic remodeling and causes Barth syndrome (BTHS), an X-linked human disease (PMID: 16973164). BTHS patients seem to lack acyl specificity and consequently, many potential cardiolipin species can exist (PMID: 16226238).

## Proteins
Phosphatidate cytidylyltransferase 2 (CDS2, O95674); Cardiolipin synthase (CRLS1, Q9UJA2); CDP-diacylglycerol--glycerol-3-phosphate 3-phosphatidyltransferase, mitochondrial (PGS1, Q32NB8); Glycerol-3-phosphate acyltransferase 1, mitochondrial (GPAM, Q9HCL2); Glycerol-3-phosphate dehydrogenase [NAD(+)], cytoplasmic (GPD1, P21695); Phosphatidylglycerophosphatase and protein-tyrosine phosphatase 1 (PTPMT1, Q8WUK0); 1-acyl-sn-glycerol-3-phosphate acyltransferase epsilon (AGPAT5, Q9NUQ2)

## Metabolites
Anteisotridecanoyl-CoA; CDP-DG(i-12:0/a-13:0); CDP-DG(i-22:0/i-24:0); CL(i-12:0/a-13:0/i-22:0/i-24:0); Coenzyme A; Cytidine monophosphate; Cytidine triphosphate; Dihydroxyacetone phosphate; Glycerol 3-phosphate; Hydrogen Ion; Isododecanoyl-CoA; LPA(i-12:0/0:0); NAD; NADH; PA(i-12:0/a-13:0); PG(i-12:0/a-13:0); PGP(i-12:0/a-13:0); Phosphate; Pyrophosphate; Water

## Reactions
1. NADH + Dihydroxyacetone phosphate + Hydrogen Ion => NAD + Glycerol 3-phosphate; catalysed by Glycerol-3-phosphate dehydrogenase [NAD(+)], cytoplasmic (GPD1)
2. Isododecanoyl-CoA + Glycerol 3-phosphate => Coenzyme A + LPA(i-12:0/0:0); catalysed by Glycerol-3-phosphate acyltransferase 1, mitochondrial (GPAM)
3. LPA(i-12:0/0:0) + Anteisotridecanoyl-CoA => Coenzyme A + PA(i-12:0/a-13:0); catalysed by 1-acyl-sn-glycerol-3-phosphate acyltransferase epsilon (AGPAT5)
4. Cytidine triphosphate + PA(i-12:0/a-13:0) => CDP-DG(i-12:0/a-13:0) + Pyrophosphate; catalysed by Phosphatidate cytidylyltransferase 2 (CDS2); EC 2.7.7.41
5. CDP-DG(i-12:0/a-13:0) + Glycerol 3-phosphate => Cytidine monophosphate + PGP(i-12:0/a-13:0); catalysed by CDP-diacylglycerol--glycerol-3-phosphate 3-phosphatidyltransferase, mitochondrial (PGS1); EC 2.7.8.5
6. Water + PGP(i-12:0/a-13:0) => PG(i-12:0/a-13:0) + Phosphate; catalysed by Phosphatidylglycerophosphatase and protein-tyrosine phosphatase 1 (PTPMT1)
7. PG(i-12:0/a-13:0) + CDP-DG(i-22:0/i-24:0) => Cytidine monophosphate + CL(i-12:0/a-13:0/i-22:0/i-24:0); catalysed by Cardiolipin synthase (CRLS1)

## Linked pathways
Glycolysis via Dihydroxyacetone phosphate

## References
PMID 16678169, PMID 21173190, PMID 22409430, PMID 18238778, PMID 16460752, PMID 24549054, PMID 7772607, PMID 14702039, PMID 17974005